# Vitamin B6 metabolism - Enterobacteriaceae endosymbiont of Macroplea mutica
KEGG pathway eem00750
Organism: Enterobacteriaceae endosymbiont of Macroplea mutica (Prokaryotes > Bacteria > Enterobacteria > unclassified Enterobacteriaceae)
The steps and any description are KEGG's general ones. This genome's genes are matched to them by orthology.
Only part of this genome's gene assignments is listed here.
Class: Metabolism > Metabolism of cofactors and vitamins

## Reactions
- 2-Oxo-3-hydroxy-4-phosphobutanoate <=> O-Phospho-4-hydroxy-L-threonine. O-Phospho-4-hydroxy-L-threonine + 2-Oxoglutarate <=> 2-Oxo-3-hydroxy-4-phosphobutanoate + L-Glutamate (R05085, EC 2.6.1.52). Catalysed by phosphoserine aminotransferase: serC (GJT87_01480).
- O-Phospho-4-hydroxy-L-threonine => 4-Hydroxy-L-threonine. O-Phospho-4-hydroxy-L-threonine + H2O <=> 4-Hydroxy-L-threonine + Orthophosphate (R05086, EC 4.2.3.1). Catalysed by threonine synthase: thrC (GJT87_01930).
